AGORA2 Staphylococcus aureus A9765: Fructose and mannose metabolism
Organism: Staphylococcus aureus A9765
6 reactions and 6 genes.

reaction | equation | compartment | EC | gene rule | PMID
FBA2: D-Fructose 1-Phosphate D-Glyceraldehyde-3-Phosphate-Lyase | D-Fructose 1-phosphate ⇌ Dihydroxyacetone phosphate + D-Glyceraldehyde | cytosol | 4.1.2.13 | SAPG_RS12560 | -
HEX4: Hexokinase (D-Mannose:ATP) | ATP + D-Mannose → ADP + H+ + D-Mannose 6-phosphate | cytosol | 2.7.1.1, 2.7.1.7 | - | -
MAN6PI: Mannose-6-Phosphate Isomerase | D-Mannose 6-phosphate ⇌ D-Fructose 6-phosphate | cytosol | 5.3.1.8 | SAPG_RS08285 or SAPG_RS16385 | -
M1PD: mannitol-1-phosphate 5-dehydrogenase | D-Mannitol 1-phosphate + NAD+ ⇌ D-Fructose 6-phosphate + H+ + NADH | cytosol | 1.1.1.17 | SAPG_RS16445 | -
PMANM: Phosphomannomutase | D-Mannose 1-phosphate ⇌ D-Mannose 6-phosphate | cytosol | 5.4.2.8 | SAPG_RS07545 | -
HEX7: Hexokinase (D-Fructose:ATP) | ATP + D-Fructose → ADP + D-Fructose 6-phosphate + H+ | cytosol | 2.7.1.1, 2.7.1.4 | SAPG_RS15145 | -

Genes: SAPG_RS12560, SAPG_RS15145, SAPG_RS16445, SAPG_RS08285, SAPG_RS16385, SAPG_RS07545